KBase model GCF_000196175.1: genome-scale metabolic model of Bdellovibrio bacteriovorus HD100

The model has 975 reactions, 948 metabolites and 534 genes. Metabolites by compartment: cytosol 886, extracellular space 62.
The model file names no subsystems; reactions are grouped by the subsystem or pathway that their identifiers have in BiGG, VMH, KEGG or MetaCyc, so a group may be only a fragment of its pathway.

Subsystems (reactions, genes):
- Reactions with no subsystem: 183, 152
- Glycerophospholipid metabolism: 95, 17
- Exchange and demand reactions: 63, 0
- Purine metabolism: 48, 32
- Pyrimidine metabolism: 41, 29
- Transport: 37, 18
- Valine, leucine and isoleucine degradation: 23, 16
- Porphyrin and chlorophyll metabolism: 23, 13
- Fatty acid biosynthesis: 22, 10
- Transport, Inner Membrane: 21, 21
- Arginine and proline metabolism: 20, 10
- Lipopolysaccharide biosynthesis: 18, 12
- Fatty acid elongation: 17, 5
- Glycolysis / Gluconeogenesis: 16, 14
- Ubiquinone and other terpenoid-quinone biosynthesis: 15, 8
- Alanine, aspartate and glutamate metabolism: 15, 11
- Cysteine and methionine metabolism: 14, 11
- Citrate cycle (TCA cycle): 12, 13
- Phenylalanine, tyrosine and tryptophan biosynthesis: 12, 7
- Pantothenate and CoA biosynthesis: 11, 5
- Amino sugar and nucleotide sugar metabolism: 11, 12
- Glycine, serine and threonine metabolism: 11, 14
- Folate biosynthesis: 11, 4
- Nicotinate and nicotinamide metabolism: 10, 7
- Lipopolysaccharide Biosynthesis / Recycling: 10, 0
- Terpenoid backbone biosynthesis: 9, 7
- Riboflavin metabolism: 9, 5
- Propanoate metabolism: 9, 7
- Histidine metabolism: 8, 8
- Inorganic Ion Transport and Metabolism: 8, 13
- Lysine biosynthesis: 8, 5
- Pentose phosphate pathway: 8, 7
- Peptidoglycan biosynthesis: 7, 4
- Vitamin B6 metabolism: 6, 4
- beta-Alanine metabolism: 6, 5
- Streptomycin biosynthesis: 6, 4
- One carbon pool by folate: 6, 3
- Pyruvate metabolism: 6, 5
- Tryptophan metabolism: 6, 2
- Phenylalanine metabolism: 5, 5
- Nitrogen metabolism: 5, 6
- Fatty Acid Degradation: 5, 6
- Glyoxylate and dicarboxylate metabolism: 5, 5
- Oxidative Phosphorylation: 4, 4
- Thiamine metabolism: 4, 1
- Carotenoid biosynthesis: 3, 1
- Methane metabolism: 3, 3
- Lysine degradation: 3, 3
- D-Glutamine and D-glutamate metabolism: 3, 3
- Glutathione metabolism: 3, 7
- Cofactor and Prosthetic Group Biosynthesis: 3, 3
- Glycerolipid metabolism: 3, 4
- Inositol phosphate metabolism: 2, 1
- Carbon fixation in photosynthetic organisms: 2, 2
- superpathway of chorismate metabolism: 2, 2
- Citric Acid Cycle: 2, 2
- Lipid A-core biosynthesis (E. coli K-12): 2, 3
- Fructose and mannose metabolism: 2, 2
- D-Alanine metabolism: 2, 1
- aerobic respiration I (cytochrome c): 2, 3
- Synthesis and degradation of ketone bodies: 2, 3
- Transport, extracellular: 2, 1
- long-chain fatty acid activation: 2, 3
- Benzoate degradation: 1, 1
- Starch and sucrose metabolism: 1, 2
- Alternate Carbon Metabolism: 1, 1
- (aminomethyl)phosphonate degradation: 1, 1
- Methionine Metabolism: 1, 1
- Cysteine Metabolism: 1, 2
- Transport, Vacuolar: 1, 0
- Purine and Pyrimidine Biosynthesis: 1, 1
- Cyanoamino acid metabolism: 1, 1
- Teichoic acid biosynthesis: 1, 1
- Peptidoglycan Metabolism: 1, 1
- Aminobenzoate degradation: 1, 1
- Pentose and glucuronate interconversions: 1, 1
- Galactose metabolism: 1, 1
- Lipoic acid metabolism: 1, 1
- superoxide radicals degradation: 1, 4
- Polyketide sugar unit biosynthesis: 1, 1
- Oxidoreduction of electron transfer metabolites: 1, 13
- rubber biosynthesis: 1, 1
- Alanine and Aspartate Metabolism: 1, 1
- Valine, leucine and isoleucine biosynthesis: 1, 1
- ATP biosynthesis: 1, 6
- Butanoate metabolism: 1, 3
- Tyrosine metabolism: 1, 1
- ophiobolin F biosynthesis: 1, 1
- Quinone Biosynthesis: 1, 1
- Selenocompound metabolism: 1, 1
- Valine, leucine, and isoleucine metabolism: 1, 1
- Carbon fixation pathways in prokaryotes: 1, 2
- superpathway of cytosolic glycolysis (plants), pyruvate dehydrogenase and TCA cycle: 1, 3
- Styrene degradation: 1, 1
- Nucleotide Metabolism: 1, 1
- superpathway of histidine, purine, and pyrimidine biosynthesis: 1, 1
- Transport, Outer Membrane Porin: 1, 1
- sedoheptulose bisphosphate bypass: 1, 1
- Fatty acid activation: 1, 3
- Toluene degradation: 1, 0
- Threonine and Lysine Metabolism: 1, 0
- superpathway of (Kdo)2-lipid A biosynthesis: 1, 0
- L-lysine biosynthesis I: 1, 0
- Lipids: 1, 0
- Fatty acid synthesis: 1, 0
- oxalate biosynthesis: 1, 0

Biomass reaction GramNegativeBiomass auto biomass: 35.5403 H2O + 40.1102 ATP + 0.00309647 NAD + 0.00309647 NADP + 0.00309647 CoA + 0.00309647 FAD + 0.00309647 Pyridoxal phosphate + 0.00309647 S-Adenosyl-L-methionine + 0.219088 L-Glutamate + 0.00309647 Heme + 0.00309647 Mn2+ + 0.50987 Glycine + 0.00309647 Zn2+ + 0.427934 L-Alanine + 0.135407 GTP + 0.285438 L-Lysine + 0.200831 L-Aspartate + 0.00309647 GSH + 0.00309647 Sulfate + 0.246697 L-Arginine + 0.0841036 CTP + 0.219088 L-Glutamine + 0.179456 L-Serine + 0.00309647 TPP + 0.00309647 Cu2+ + 0.127801 L-Methionine + 0.0908319 UTP + 0.00309647 Ca2+ + 0.0472019 L-Tryptophan + 0.154519 L-Phenylalanine + 0.120677 L-Tyrosine + 0.0761465 L-Cysteine + 0.00309647 Tetrahydrofolate + 0.00309647 Cl- + 0.375389 L-Leucine + 0.0158283 dATP + 0.00309647 Putrescine + 0.0792636 L-Histidine + 0.184355 L-Proline + 0.200831 L-Asparagine + 0.00309647 Co2+ + 0.352233 L-Valine + 0.211073 L-Threonine + 0.00309647 Calomide + 0.00309647 10-Formyltetrahydrofolate + 0.00309647 K+ + 0.00309647 Riboflavin + 0.0162128 dGTP + 0.00309647 Mg + 0.00309647 Spermidine + 0.241799 L-Isoleucine + 0.00309647 5-Methyltetrahydrofolate + 0.0162128 dCTP + 0.0158283 TTP + 0.00309647 Siroheme + 0.0250106 Bactoprenyl diphosphate + 0.00309647 Fe2+ + 0.00309647 fe3 + 0.00309647 ACP + 0.00309647 2-Demethylmenaquinone 8 + 0.0250106 core oligosaccharide lipid A + 0.00309647 Menaquinone 8 + 0.010648 phosphatidylethanolamine dioctadecanoyl + 0.010648 Phosphatidylglycerol dioctadecanoyl + 0.00309647 Ubiquinone-8 + 0.0250106 Peptidoglycan polymer (n subunits) + 0.010648 Diisoheptadecanoylphosphatidylethanolamine + 0.010648 Dianteisoheptadecanoylphosphatidylethanolamine + 0.010648 Diisoheptadecanoylphosphatidylglycerol + 0.010648 Dianteisoheptadecanoylphosphatidylglycerol + 0.010648 Stearoylcardiolipin (B. subtilis) + 0.010648 Isoheptadecanoylcardiolipin (B. subtilis) + 0.010648 Anteisoheptadecanoylcardiolipin (B. subtilis) + Protein biosynthesis + DNA replication + RNA transcription => 40 ADP + 39.9969 Phosphate + 0.4846 PPi + 40 H+ + 0.00309647 Dimethylbenzimidazole + 0.00309647 Cobinamide + Biomass + 0.00309647 apo-ACP + 0.0250106 Peptidoglycan polymer (n-1 subunits)